Nicotinate and nicotinamide metabolism in an organism or community that the file does not name
Subsystem of bin_7_acI-B2 (celawson87/reverseEcology), a genome-scale metabolic model of an organism or community that the file does not name. It holds 6 reactions and 8 genes.
The model file names no subsystems; reactions are grouped by the subsystem or pathway that their identifiers have in BiGG, VMH, KEGG or MetaCyc, so a group may be only a fragment of its pathway.

- Glycerone-phosphate + Iminoaspartate -> 2 H2O + Phosphate + H+ + Quinolinate in the cytosol. quinolinate synthase (EC 2.5.1.72), encoded by bin_7_acI-B2_CDS_3330.
- 2 H+ + PRPP + Quinolinate -> CO2 + PPi + Nicotinate ribonucleotide in the cytosol. Nicotinate-nucleotide:pyrophosphate phosphoribosyltransferase (EC 2.4.2.19), encoded by bin_7_acI-B2_CDS_3386.
- Phosphate + Nicotinate D-ribonucleoside <-> Niacin + Ribose 1-phosphate in the cytosol. Nicotinate D-ribonucleoside:orthophosphate ribosyltransferase (EC 2.4.2.1), encoded by bin_7_acI-B2_CDS_2350.
- Phosphate + N-Ribosylnicotinamide <-> Nicotinamide + Ribose 1-phosphate in the cytosol. N-Ribosylnicotinamide:orthophosphate ribosyltransferase (EC 2.4.2.1), encoded by bin_7_acI-B2_CDS_2350.
- NAD + NADPH <-> NADH + NADP in the cytosol. NADPH:NAD+ oxidoreductase (B-specific) (EC 1.6.1.1, 1.6.1.2, 1.6.1.3), encoded by (bin_7_acI-B2_CDS_1548 or bin_7_acI-B2_CDS_3611 or bin_7_acI-B2_CDS_1549) or bin_7_acI-B2_CDS_3610.
- ATP + NAD <-> NADP + ADP in the cytosol. ATP:NAD+ 2'-phosphotransferase (EC 2.7.1.23), encoded by bin_7_acI-B2_CDS_3697.

Genes: bin_7_acI-B2_CDS_3330, bin_7_acI-B2_CDS_2350, bin_7_acI-B2_CDS_1548, bin_7_acI-B2_CDS_3611, bin_7_acI-B2_CDS_1549, bin_7_acI-B2_CDS_3610, bin_7_acI-B2_CDS_3386, bin_7_acI-B2_CDS_3697